A KEGG organism pathway
Organism: Burkholderia mallei BMQ (Prokaryotes > Bacteria > Betaproteobacteria > Burkholderia)
Genes are placed on KEGG's reference pathway by orthology. The organism may not use every step.

Reactions
  UDP-N-acetyl-alpha-D-glucosamine => UDP-N-acetyl-3-(1-carboxyvinyl)-D-glucosamine. Phosphoenolpyruvate + UDP-N-acetyl-alpha-D-glucosamine <=> UDP-N-acetyl-3-(1-carboxyvinyl)-D-glucosamine + Orthophosphate (R00660, EC 2.5.1.7). Catalysed by UDP-N-acetylglucosamine 1-carboxyvinyltransferase: murA (DM76_1210), DM76_3231.
  UDP-N-acetyl-3-(1-carboxyvinyl)-D-glucosamine => UDP-N-acetylmuramate. UDP-N-acetylmuramate + NAD+ <=> UDP-N-acetyl-3-(1-carboxyvinyl)-D-glucosamine + NADH + H+ (R03191, EC 1.3.1.98). Catalysed by UDP-N-acetylmuramate dehydrogenase: murB (DM76_1744).
  UDP-N-acetylmuramate => UDP-N-acetylmuramoyl-L-alanine. ATP + UDP-N-acetylmuramate + L-Alanine <=> ADP + Orthophosphate + UDP-N-acetylmuramoyl-L-alanine (R03193, EC 6.3.2.8). Catalysed by UDP-N-acetylmuramate--alanine ligase: murC (DM76_724).
  UDP-N-acetylmuramoyl-L-alanine => UDP-N-acetylmuramoyl-L-alanyl-D-glutamate. ATP + UDP-N-acetylmuramoyl-L-alanine + D-Glutamate <=> ADP + Orthophosphate + UDP-N-acetylmuramoyl-L-alanyl-D-glutamate (R02783, EC 6.3.2.9). Catalysed by UDP-N-acetylmuramoylalanine--D-glutamate ligase: murD (DM76_727).
  UDP-N-acetylmuramoyl-L-alanyl-gamma-D-glutamyl-L-lysine + D-Alanyl-D-alanine => UDPMurNAc(oyl-L-Ala-D-gamma-Glu-L-Lys-D-Ala-D-Ala). ATP + UDP-N-acetylmuramoyl-L-alanyl-gamma-D-glutamyl-L-lysine + D-Alanyl-D-alanine <=> ADP + Orthophosphate + UDPMurNAc(oyl-L-Ala-D-gamma-Glu-L-Lys-D-Ala-D-Ala) (R04573, EC 6.3.2.10). Catalysed by UDP-N-acetylmuramoyl-tripeptide--D-alanyl-D-alanine ligase: murF (DM76_729).
  UDPMurNAc(oyl-L-Ala-D-gamma-Glu-L-Lys-D-Ala-D-Ala) + di-trans,poly-cis-Undecaprenyl phosphate => MurAc(oyl-L-Ala-D-gamma-Glu-L-Lys-D-Ala-D-Ala)-diphospho-undecaprenol. UDPMurNAc(oyl-L-Ala-D-gamma-Glu-L-Lys-D-Ala-D-Ala) + di-trans,poly-cis-Undecaprenyl phosphate <=> UMP + MurAc(oyl-L-Ala-D-gamma-Glu-L-Lys-D-Ala-D-Ala)-diphospho-undecaprenol (R05629, EC 2.7.8.13). Catalysed by phospho-N-acetylmuramoyl-pentapeptide-transferase: mraY (DM76_728).
  MurAc(oyl-L-Ala-D-gamma-Glu-L-Lys-D-Ala-D-Ala)-diphospho-undecaprenol => Undecaprenyl-diphospho-N-acetylmuramoyl-(N-acetylglucosamine)-L-alanyl-gamma-D-glutamyl-L-lysyl-D-alanyl-D-alanine. MurAc(oyl-L-Ala-D-gamma-Glu-L-Lys-D-Ala-D-Ala)-diphospho-undecaprenol + UDP-N-acetyl-alpha-D-glucosamine <=> Undecaprenyl-diphospho-N-acetylmuramoyl-(N-acetylglucosamine)-L-alanyl-gamma-D-glutamyl-L-lysyl-D-alanyl-D-alanine + UDP (R05662, EC 2.4.1.227). Catalysed by UDP-N-acetylglucosamine--N-acetylmuramyl-(pentapeptide) pyrophosphoryl-undecaprenol N-acetylglucosamine transferase: murG (DM76_725).
  UDP-N-acetylmuramoyl-L-alanyl-D-glutamate => UDP-N-acetylmuramoyl-L-alanyl-gamma-D-glutamyl-meso-2,6-diaminopimelate. ATP + UDP-N-acetylmuramoyl-L-alanyl-D-glutamate + meso-2,6-Diaminoheptanedioate <=> ADP + Orthophosphate + UDP-N-acetylmuramoyl-L-alanyl-gamma-D-glutamyl-meso-2,6-diaminopimelate (R02788, EC 6.3.2.13). Catalysed by UDP-N-acetylmuramoyl-L-alanyl-D-glutamate--2,6-diaminopimelate ligase: murE (DM76_730).
  UDP-N-acetylmuramoyl-L-alanyl-gamma-D-glutamyl-meso-2,6-diaminopimelate + D-Alanyl-D-alanine => UDP-N-acetylmuramoyl-L-alanyl-D-glutamyl-6-carboxy-L-lysyl-D-alanyl-D-alanine. ATP + UDP-N-acetylmuramoyl-L-alanyl-gamma-D-glutamyl-meso-2,6-diaminopimelate + D-Alanyl-D-alanine <=> ADP + Orthophosphate + UDP-N-acetylmuramoyl-L-alanyl-D-glutamyl-6-carboxy-L-lysyl-D-alanyl-D-alanine (R04617, EC 6.3.2.10). Catalysed by UDP-N-acetylmuramoyl-tripeptide--D-alanyl-D-alanine ligase: murF.
  UDP-N-acetylmuramoyl-L-alanyl-D-glutamyl-6-carboxy-L-lysyl-D-alanyl-D-alanine + di-trans,poly-cis-Undecaprenyl phosphate => Undecaprenyl-diphospho-N-acetylmuramoyl-L-alanyl-D-glutamyl-meso-2,6-diaminopimeloyl-D-alanyl-D-alanine. UDP-N-acetylmuramoyl-L-alanyl-D-glutamyl-6-carboxy-L-lysyl-D-alanyl-D-alanine + di-trans,poly-cis-Undecaprenyl phosphate <=> UMP + Undecaprenyl-diphospho-N-acetylmuramoyl-L-alanyl-D-glutamyl-meso-2,6-diaminopimeloyl-D-alanyl-D-alanine (R05630, EC 2.7.8.13). Catalysed by phospho-N-acetylmuramoyl-pentapeptide-transferase: mraY.
  Undecaprenyl-diphospho-N-acetylmuramoyl-L-alanyl-D-glutamyl-meso-2,6-diaminopimeloyl-D-alanyl-D-alanine => Undecaprenyl-diphospho-N-acetylmuramoyl-(N-acetylglucosamine)-L-alanyl-D-glutamyl-meso-2,6-diaminopimeloyl-D-alanyl-D-alanine. Undecaprenyl-diphospho-N-acetylmuramoyl-L-alanyl-D-glutamyl-meso-2,6-diaminopimeloyl-D-alanyl-D-alanine + UDP-N-acetyl-alpha-D-glucosamine <=> Undecaprenyl-diphospho-N-acetylmuramoyl-(N-acetylglucosamine)-L-alanyl-D-glutamyl-meso-2,6-diaminopimeloyl-D-alanyl-D-alanine + UDP (R05032, EC 2.4.1.227). Catalysed by UDP-N-acetylglucosamine--N-acetylmuramyl-(pentapeptide) pyrophosphoryl-undecaprenol N-acetylglucosamine transferase: murG.
  UDP-N-acetyl-3-(1-carboxyvinyl)-D-glucosamine => UDP-N-acetylmuramate. UDP-N-acetylmuramate + NADP+ <=> UDP-N-acetyl-3-(1-carboxyvinyl)-D-glucosamine + NADPH + H+ (R03192, EC 1.3.1.98). Catalysed by UDP-N-acetylmuramate dehydrogenase: murB.
  D-Alanine <=> D-Alanyl-D-alanine. ATP + 2 D-Alanine <=> ADP + Orthophosphate + D-Alanyl-D-alanine (R01150, EC 6.3.2.4). Catalysed by D-alanine-D-alanine ligase: DM76_723.
  trans,trans-Farnesyl diphosphate => di-trans,poly-cis-Undecaprenyl diphosphate. trans,trans-Farnesyl diphosphate + 8 Isopentenyl diphosphate <=> di-trans,poly-cis-Undecaprenyl diphosphate + 8 Diphosphate (R06447, EC 2.5.1.31). Catalysed by undecaprenyl diphosphate synthase: uppS (DM76_181).
  di-trans,poly-cis-Undecaprenyl diphosphate => di-trans,poly-cis-Undecaprenyl phosphate. di-trans,poly-cis-Undecaprenyl diphosphate + H2O <=> di-trans,poly-cis-Undecaprenyl phosphate + Orthophosphate (R05627, EC 3.6.1.27). Catalysed by undecaprenyl-diphosphatase: uppP (DM76_2280); undecaprenyl-diphosphatase: DM76_4376.

Other genes on the map
  mtgA (DM76_666): monofunctional biosynthetic peptidoglycan transglycosylase [K03814; EC 2.4.99.28]
  DM76_4647: penicillin-binding , 1A family protein [K05366; EC 2.4.99.28, 3.4.16.4]
  DM76_1243: penicillin-binding , 1A family protein [K05366; EC 2.4.99.28, 3.4.16.4]
  DM76_4450: penicillin binding transpeptidase domain protein [K05366; EC 2.4.99.28, 3.4.16.4]
  DM76_129: penicillin-binding , 1A family protein [K05366; EC 2.4.99.28, 3.4.16.4]
  pbpC (DM76_3711): penicillin-binding protein 1C [K05367; EC 2.4.99.28]
  mrdA (DM76_1542): penicillin-binding protein 2 [K05515; EC 3.4.16.4]
  DM76_731: penicillin binding transpeptidase domain protein [K03587; EC 3.4.16.4]
  DM76_3532: penicillin binding transpeptidase domain protein [K03587; EC 3.4.16.4]
  DM76_3554: penicillin binding transpeptidase domain protein [K03587; EC 3.4.16.4]
  DM76_762: D-alanyl-D-alanine carboxypeptidase family protein [K07258; EC 3.4.16.4]
  DM76_3533: D-alanyl-D-alanine carboxypeptidase family protein [K07258; EC 3.4.16.4]
  dacB (DM76_1678): D-alanyl-D-alanine carboxypeptidase/D-alanyl-D-alanine-endopeptidase [K07259; EC 3.4.16.4, 3.4.21.-]

The pathway described above: Peptidoglycan biosynthesis - Burkholderia mallei BMQ
KEGG pathway bmaq00550
Class: Metabolism > Glycan biosynthesis and metabolism
